Purine catabolism in Listeria monocytogenes ATCC 19115
Subsystem of Listeria_monocytogenes_4b_F2365 (opencobra/cobratoolbox), a genome-scale metabolic model of Listeria monocytogenes ATCC 19115. It holds 8 reactions and 7 genes.

1. 5aizc decarboxylase (5AIZCDC)
   5-amino-1-(5-phospho-D-ribosyl)imidazole-4-carboxylate + H+ → 5-amino-1-(5-phospho-D-ribosyl)imidazole + CO2  (cytosol)
   Genes: 265669.14.peg.1786 or 265669.14.peg.1787

2. 5-Nucleotidase (IMP) (NTD11), EC 3.1.3.5, 3.1.3.99
   H2O + IMP → Inosine + phosphate  (cytosol)
   Genes: 265669.14.peg.147

3. Purine-Nucleoside Phosphorylase (Inosine) (PUNP5), EC 2.4.2.1, 2.4.2.15
   Inosine + phosphate ⇌ Hypoxanthine + alpha-D-Ribose 1-phosphate  (cytosol)
   Genes: 265669.14.peg.1968 or 265669.14.peg.1870

4. Purine-Nucleoside Phosphorylase (Deoxyinosine) (PUNP6), EC 2.4.2.1, 2.4.2.4
   Deoxyinosine + phosphate ⇌ 2-Deoxy-D-ribose 1-phosphate + Hypoxanthine  (cytosol)
   Genes: 265669.14.peg.1968 or 265669.14.peg.1870

5. Purine-Nucleoside Phosphorylase (Deoxyadenosine) (PUNP2), EC 2.4.2.1
   2-deoxyadenosine + phosphate ⇌ 2-Deoxy-D-ribose 1-phosphate + Adenine  (cytosol)
   Genes: 265669.14.peg.1968 or 265669.14.peg.1870

6. Purine-Nucleoside Phosphorylase (Deoxyguanosine) (PUNP4), EC 2.4.2.1, 2.4.2.4
   Deoxyguanosine + phosphate ⇌ 2-Deoxy-D-ribose 1-phosphate + Guanine  (cytosol)
   Genes: 265669.14.peg.1968 or 265669.14.peg.1870

7. Purine-Nucleoside Phosphorylase (Guanosine) (PUNP3), EC 2.4.2.1, 2.4.2.15
   Guanosine + phosphate ⇌ Guanine + alpha-D-Ribose 1-phosphate  (cytosol)
   Genes: 265669.14.peg.1968 or 265669.14.peg.1870

8. xanthine phosphoribosyltransferase (XPPT), EC 2.4.2.22, 2.4.2.8
   5-Phospho-alpha-D-ribose 1-diphosphate + Xanthine → Diphosphate + Xanthosine 5-phosphate  (cytosol)
   Genes: 265669.14.peg.231 or 265669.14.peg.1899

Genes: 265669.14.peg.1786, 265669.14.peg.1787, 265669.14.peg.147, 265669.14.peg.1968, 265669.14.peg.1870, 265669.14.peg.231, 265669.14.peg.1899